Enterobacter-Hormaechei (paromita98/RECONSTRUCTION-OF-GENOME-SCALE-METABOLIC-MODEL): L-isoleucine biosynthesis I (from threonine)
Organism: Enterobacter hormaechei
23 reactions and 11 genes.

reaction | equation | compartment | EC | gene rule | PMID
rxn00165_c0: L-serine ammonia-lyase | L-Serine => Pyruvate + NH3 | cytosol | 4.3.1.19, 4.2.1.16 | NZ_CP035385_1_4180690_4179704 | -
rxn00003_c0: pyruvate:pyruvate acetaldehydetransferase (decarboxylating) | H+ + 2 Pyruvate => CO2 + ALCTT | cytosol | 2.2.1.6, 4.1.3.18 | (NZ_CP035385_1_1179922_1181541 or NZ_CP035385_1_31207_32892 or NZ_CP035385_1_4676191_4674560 or NZ_CP035385_1_711461_713182) and NZ_CP035385_1_713187_713675 | -
rxn02185_c0: 2-Acetolactate pyruvate-lyase (carboxylating) | ALCTT + TPP <=> Pyruvate + 2-Hydroxyethyl-ThPP | cytosol | 2.2.1.6, 4.1.3.18 | (NZ_CP035385_1_1179922_1181541 or NZ_CP035385_1_31207_32892 or NZ_CP035385_1_4676191_4674560 or NZ_CP035385_1_711461_713182) and NZ_CP035385_1_713187_713675 | -
rxn00011_c0: pyruvate:thiamin diphosphate acetaldehydetransferase (decarboxylating) | H+ + Pyruvate + TPP => CO2 + 2-Hydroxyethyl-ThPP | cytosol | 1.2.4.1 | ((NZ_CP035385_1_1179922_1181541 or NZ_CP035385_1_31207_32892 or NZ_CP035385_1_4676191_4674560 or NZ_CP035385_1_711461_713182) and NZ_CP035385_1_713187_713675) or NZ_CP035385_1_3354015_3352360 | -
rxn03194_c0: (S)-2-Aceto-2-hydroxybutanoate pyruvate-lyase (carboxylating) | 2-Hydroxyethyl-ThPP + 2-Oxobutyrate <=> TPP + 2-Aceto-2-hydroxybutanoate | cytosol | 2.2.1.6, 4.1.3.18 | (NZ_CP035385_1_1179922_1181541 or NZ_CP035385_1_31207_32892 or NZ_CP035385_1_4676191_4674560 or NZ_CP035385_1_711461_713182) and NZ_CP035385_1_713187_713675 | -
rxn15491_c0: (S)-2-Acetolactate pyruvate-lyase (carboxylating) | TPP + (2S)-2-hydroxy-2-methyl-3-oxobutanoate <=> Pyruvate + 2-Hydroxyethyl-ThPP | cytosol | 2.2.1.6, 4.1.3.18 | (NZ_CP035385_1_1179922_1181541 or NZ_CP035385_1_31207_32892 or NZ_CP035385_1_4676191_4674560 or NZ_CP035385_1_711461_713182) and NZ_CP035385_1_713187_713675 | -
rxn08043_c0: pyruvate:2-oxobutanoate acetaldehydetransferase (decarboxylating) | H+ + Pyruvate + 2-Oxobutyrate => CO2 + 2-Aceto-2-hydroxybutanoate | cytosol | 2.2.1.6, 4.1.3.18 | (NZ_CP035385_1_1179922_1181541 or NZ_CP035385_1_31207_32892 or NZ_CP035385_1_4676191_4674560 or NZ_CP035385_1_711461_713182) and NZ_CP035385_1_713187_713675 | -
rxn03436_c0: (S)-2-Aceto-2-hydroxybutanoate:NADP+ oxidoreductase (isomerizing) | 2-Aceto-2-hydroxybutanoate <=> (R)-3-Hydroxy-3-methyl-2-oxopentanoate | cytosol | 1.1.1.86, 1.1.1.89 | - | -
rxn03435_c0: (R)-2,3-Dihydroxy-3-methylpentanoate:NADP+ oxidoreductase (isomerizing) | NADP + 2,3-Dihydroxy-3-methylvalerate <=> H+ + NADPH + (R)-3-Hydroxy-3-methyl-2-oxopentanoate | cytosol | 1.1.1.86, 1.1.1.89 | - | -
rxn08764_c0: ketol-acid reductoisomerase (2-Acetolactate) | H+ + NADPH + 2-Aceto-2-hydroxybutanoate <=> NADP + 2,3-Dihydroxy-3-methylvalerate | cytosol | 1.1.1.86, 1.1.1.89 | - | -
rxn03437_c0: (R)-2,3-Dihydroxy-3-methylpentanoate hydro-lyase | 2,3-Dihydroxy-3-methylvalerate => H2O + 3MOP | cytosol | 4.2.1.9 | NZ_CP035385_1_2838467_2836659 or NZ_CP035385_1_4673276_4671429 or NZ_CP035385_1_524389_526314 | -
rxn01575_c0: L-Isoleucine:2-oxoglutarate aminotransferase | 2-Oxoglutarate + L-Isoleucine <=> L-Glutamate + 3MOP | cytosol | 2.6.1.42 | - | -
rxn00806_c0: L-Leucine:2-oxoglutarate aminotransferase | 2-Oxoglutarate + L-Leucine <=> L-Glutamate + 4MOP | cytosol | 2.6.1.42 | - | -
rxn00903_c0: L-Valine:2-oxoglutarate aminotransferase | 2-Oxoglutarate + L-Valine <=> L-Glutamate + 3-Methyl-2-oxobutanoate | cytosol | 2.6.1.42 | - | -
rxn09889_c0: dihydroxy-acid dehydratase (2,3-dihydroxy-3-methylpentanoate) | 2,3-Dihydroxy-3-methylvalerate => H2O + (R)-2-Oxo-3-methylpentanoate | cytosol | 4.2.1.9 | NZ_CP035385_1_2838467_2836659 or NZ_CP035385_1_4673276_4671429 or NZ_CP035385_1_524389_526314 | -
rxn15021_c0: pyruvate:pyruvate acetaldehydetransferase (decarboxylating) | H+ + 2 Pyruvate => CO2 + (2S)-2-hydroxy-2-methyl-3-oxobutanoate | cytosol | 2.2.1.6, 4.1.3.18 | (NZ_CP035385_1_1179922_1181541 or NZ_CP035385_1_31207_32892 or NZ_CP035385_1_4676191_4674560 or NZ_CP035385_1_711461_713182) and NZ_CP035385_1_713187_713675 | -
rxn15466_c0: (R)-2,3-Dihydroxy-3-methylbutanoate:NADP+ oxidoreductase (isomerizing) | NADP + (2R)-2,3-dihydroxy-3-methylbutanoate <=> H+ + NADPH + (2S)-2-hydroxy-2-methyl-3-oxobutanoate | cytosol | 1.1.1.86, 1.1.1.89 | - | -
rxn15511_c0: (S)-2-Acetolactate methylmutase | (2S)-2-hydroxy-2-methyl-3-oxobutanoate <=> 2-Oxo-3-hydroxyisovalerate | cytosol | 1.1.1.86, 1.1.1.89 | - | -
rxn03068_c0: (R)-2,3-Dihydroxy-3-methylbutanoate:NADP+ oxidoreductase (isomerizing) | NADP + 2,3-Dihydroxy-isovalerate <=> H+ + NADPH + 2-Oxo-3-hydroxyisovalerate | cytosol | 1.1.1.86, 1.1.1.89 | - | -
rxn02186_c0: 2,3-Dihydroxy-3-methylbutanoate:NADP+ oxidoreductase (isomerizing) | H+ + ALCTT + NADPH => NADP + 2,3-Dihydroxy-isovalerate | cytosol | 1.1.1.86, 1.1.1.89 | - | -
rxn00898_c0: 2,3-Dihydroxy-3-methylbutanoate hydro-lyase | 2,3-Dihydroxy-isovalerate => H2O + 3-Methyl-2-oxobutanoate | cytosol | 4.2.1.9 | NZ_CP035385_1_2838467_2836659 or NZ_CP035385_1_4673276_4671429 or NZ_CP035385_1_524389_526314 | -
rxn00737_c0: L-threonine ammonia-lyase (2-oxobutanoate-forming) | L-Threonine => NH3 + 2-Oxobutyrate | cytosol | 4.3.1.19, 4.2.1.16 | NZ_CP035385_1_4671423_4669882 | -
rxn15467_c0: (R)-2,3-Dihydroxy-3-methylbutanoate hydro-lyase | (2R)-2,3-dihydroxy-3-methylbutanoate => H2O + 3-Methyl-2-oxobutanoate | cytosol | 4.2.1.9 | NZ_CP035385_1_2838467_2836659 or NZ_CP035385_1_4673276_4671429 or NZ_CP035385_1_524389_526314 | -